One subsystem of IAI1 (AuReMe/MeneVal), a genome-scale metabolic model of an organism or community that the file does not name: 3 reactions and 4 genes.

1. selenophosphate synthase
   H2O + selenide + ATP => selenophosphate + phosphate + AMP  (cytosol)
   Genes: ECIAI1_1825

2. putative transferase
   selenophosphate + an L-seryl-[tRNAsec] => phosphate + an L-selenocysteinyl-[tRNAsec]  (cytosol)
   Genes: (ECIAI1_3759) or (ECIAI1_3063)

3. seryl-tRNA synthetase, also charges selenocysteinyl-tRNA with serine
   a tRNAsec + L-serine + ATP => an L-seryl-[tRNAsec] + diphosphate + AMP  (cytosol)
   Genes: ECIAI1_0933

Subsystem: L-selenocysteine biosynthesis I (bacteria)